Butanoate metabolism in Stenotrophomonas maltophilia AU12 09
Subsystem of AGORA2 Stenotrophomonas maltophilia AU12 09, a genome-scale metabolic model of Stenotrophomonas maltophilia AU12 09, version 2.01. It holds 8 reactions and 16 genes.

reaction | equation | compartment | EC | gene rule | PMID
3HBCOAE: (S)-3-Hydroxybutanoyl-coa[c] 3-epimerase | (S)-3-hydroxybutanoyl-CoA(4-) <=> (R)-3-hydroxybutanoyl-CoA(4-) | cytosol | 5.1.2.3 | C405_RS07620 or C405_RS07620 | -
BDH: (R)-3-Hydroxybutanoate:NAD+ oxidoreductase | (R)-3-hydroxybutyrate + Nicotinamide adenine dinucleotide <=> Acetoacetate + proton + Nicotinamide adenine dinucleotide - reduced | cytosol | 1.1.1.30 | C405_RS13615 or WP_005416264.1 | -
GLUTCOADH2: glutaryl-CoA dehydrogenase | Flavin adenine dinucleotide oxidized + glutaryl-CoA(5-) + proton => crotonoyl-CoA(4-) + Carbon dioxide + Flavin adenine dinucleotide reduced | cytosol | 1.3.8.6 | WP_005420799.1 or C405_RS01550 | -
ACOAD1: acyl-CoA dehydrogenase (butanoyl-CoA) | crotonoyl-CoA(4-) + proton + Nicotinamide adenine dinucleotide - reduced <=> Butanoyl-CoA + Nicotinamide adenine dinucleotide | cytosol | 1.3.8.1 | C405_RS07210 or C405_RS10595 or C405_RS09435 | -
ACOAD1fi: acyl-CoA dehydrogenase (butanoyl-CoA) | Butanoyl-CoA + Flavin adenine dinucleotide oxidized => crotonoyl-CoA(4-) + Flavin adenine dinucleotide reduced | cytosol | - | WP_005420715.1 or C405_RS01745 | -
HMGL: Hydroxymethylglutaryl-CoA lyase | Hydroxymethylglutaryl-CoA => Acetoacetate + Acetyl-CoA | cytosol | 4.1.3.4 | WP_005416367.1 or C405_RS13090 | -
SSALxr: succinate-semialdehyde dehydrogenase (NAD), reversible | Water + Nicotinamide adenine dinucleotide + Succinic semialdehyde <=> 2 proton + Nicotinamide adenine dinucleotide - reduced + Succinate | cytosol | 1.2.1.16, 1.2.1.24 | (C405_RS13005 or C405_RS15415) or C405_RS02145 or WP_005420657.1 | -
SSALyr: succinate-semialdehyde dehydrogenase (NADP), reversible | Water + Nicotinamide adenine dinucleotide phosphate + Succinic semialdehyde <=> 2 proton + Nicotinamide adenine dinucleotide phosphate - reduced + Succinate | cytosol | 1.2.1.16 | C405_RS02145 | -